Delftia acidovorans SPH-1 (cgj-tang/MAMBO_MCMC_run): Tyrosine, Tryptophan, and Phenylalanine Metabolism
Organism: Delftia acidovorans
20 reactions and 38 genes.
The model file names no subsystems; reactions are grouped by the subsystem or pathway that their identifiers have in BiGG, VMH, KEGG or MetaCyc, so a group may be only a fragment of its pathway.

- Water + 2-Phenylacetamide -> Ammonium + phenylacetate in the cytosol. amidase (EC 3.5.1.4), encoded by g.1274.peg.2541 [g249].
- D-Erythrose 4-phosphate + Water + Phosphoenolpyruvate -> 2-Dehydro-3-deoxy-D-arabino-heptonate 7-phosphate + hydrogenphosphate in the cytosol. 3-deoxy-D-arabino-heptulosonate 7-phosphate synthetase (EC 4.1.2.15), encoded by (g.1274.peg.1125 [g439] or g.1274.peg.217 [g440]) and Unknown [g38] and Unknown [g38].
- 2-Dehydro-3-deoxy-D-arabino-heptonate 7-phosphate -> 3-Dehydroquinate + hydrogenphosphate in the cytosol. 3-dehydroquinate synthase (EC 4.2.3.4), encoded by g.1274.peg.5976 [g473].
- 3-Dehydroquinate -> 3-Dehydroshikimate + Water in the cytosol. 3-dehydroquinate dehydratase, irreversible (EC 4.2.1.10), encoded by g.1274.peg.1753 [g474] or g.1274.peg.3518 [g475].
- 3-Dehydroshikimate + proton + Nicotinamide adenine dinucleotide phosphate - reduced <-> Nicotinamide adenine dinucleotide phosphate + Shikimate in the cytosol. shikimate dehydrogenase (EC 1.1.1.25), encoded by g.1274.peg.3122 [g1074] or g.1274.peg.24 [g1075].
- ATP + Shikimate -> ADP + proton + Shikimate 5-phosphate in the cytosol. shikimate kinase (EC 2.7.1.71), encoded by 398578.3.peg.5557 [g1076].
- Phosphoenolpyruvate + Shikimate 5-phosphate <-> 5-O-(1-Carboxyvinyl)-3-phosphoshikimate + hydrogenphosphate in the cytosol. 3-phosphoshikimate 1-carboxyvinyltransferase (EC 2.5.1.19), encoded by 398578.3.peg.4705 [g1033].
- 5-O-(1-Carboxyvinyl)-3-phosphoshikimate -> chorismate + hydrogenphosphate in the cytosol. chorismate synthase (EC 4.2.3.5), encoded by 398578.3.peg.4939 [g363].
- chorismate + L-glutamine -> anthranilate + L-glutamate(1-) + proton + pyruvate in the cytosol. anthranilate synthase (EC 4.1.3.27), encoded by 398578.3.peg.751 [g256] and 398578.3.peg.767 [g257].
- anthranilate + 5-Phospho-alpha-D-ribose 1-diphosphate -> Diphosphate + N-(5-Phospho-D-ribosyl)anthranilate in the cytosol. anthranilate phosphoribosyltransferase (EC 2.4.2.18), encoded by 398578.3.peg.768 [g255].
- 2-Oxoglutarate + L-phenylalanine <-> L-glutamate(1-) + keto-phenylpyruvate in the cytosol. phenylalanine transaminase (EC 2.6.1.58), encoded by g.1274.peg.3265 [g996] or (g.1274.peg.5864 [g997] and Unknown [g38]) or g.1274.peg.1786 [g998] or g.1274.peg.3265 [g996].
- 2-Oxoglutarate + L-tyrosine <-> 3-(4-hydroxyphenyl)pyruvate + L-glutamate(1-) in the cytosol. tyrosine transaminase (EC 2.6.1.5), encoded by g.1274.peg.4518 [g540] or g.1274.peg.3099 [g539] or g.1274.peg.2523 [g538] or g.1274.peg.5173 [g537] or g.1274.peg.1772 [g536] or g.1274.peg.1227 [g535] or g.1274.peg.2912 [g534] or g.1274.peg.5159 [g533] or g.1274.peg.3022 [g532] or g.1274.peg.3619 [g531] or g.1274.peg.2989 [g530] or g.1274.peg.3265 [g996] or (Unknown [g38] and g.1274.peg.5864 [g997]).
- 3-(4-hydroxyphenyl)pyruvate + Coenzyme A + Oxidized ferredoxin + proton <-> carbon dioxide + Reduced ferredoxin + 4-Hydroxyphenylacetyl-CoA in the cytosol. indolepyruvate ferredoxin oxidoreductase (hydroxyphenylpyvurate) (EC 1.2.7.8), no gene assigned.
- Water + L-tryptophan <-> Indole + Ammonium + pyruvate in the cytosol. Tryptophanase (L-tryptophan) (EC 4.1.99.1), no gene assigned.
- chorismate -> Prephenate in the cytosol. chorismate mutase (EC 5.4.99.5), encoded by 398578.3.peg.4703 [g361] or 398578.3.peg.752 [g362].
- Nicotinamide adenine dinucleotide + Prephenate -> 3-(4-hydroxyphenyl)pyruvate + carbon dioxide + Nicotinamide adenine dinucleotide - reduced in the cytosol. prephenate dehydrogenase (EC 1.3.1.12), encoded by 398578.3.peg.4704 [g821].
- Nicotinamide adenine dinucleotide phosphate + Prephenate -> 3-(4-hydroxyphenyl)pyruvate + carbon dioxide + Nicotinamide adenine dinucleotide phosphate - reduced in the cytosol. PrephenateNADP+ oxidoreductase(decarboxylating) (EC 1.3.1.13), encoded by g.1274.peg.4574 [g1015].
- proton + Prephenate -> carbon dioxide + Water + keto-phenylpyruvate in the cytosol. prephenate dehydratase (EC 4.2.1.51), encoded by 398578.3.peg.1865 [g271] or 398578.3.peg.4703 [g361] or 398578.3.peg.735 [g272].
- 1-(2-Carboxyphenylamino)-1-deoxy-D-ribulose 5-phosphate + proton -> C-(3-Indolyl)-glycerol 3-phosphate + carbon dioxide + Water in the cytosol. indole-3-glycerol-phosphate synthase (EC 4.1.1.48), encoded by 398578.3.peg.769 [g733].
- C-(3-Indolyl)-glycerol 3-phosphate + L-serine -> Glyceraldehyde 3-phosphate + Water + L-tryptophan in the cytosol. tryptophan synthase (indoleglycerol phosphate) (EC 4.2.1.20), encoded by 398578.3.peg.5225 [g1146] and 398578.3.peg.5226 [g1147].